A KEGG organism pathway
Organism: Patiriisocius sp. Uisw_047 (Prokaryotes > Bacteria > Bacteroidota > Patiriisocius)
Projected from a reference pathway through KEGG orthologs, so not all of it need apply to this organism.
Only part of this genome's gene assignments is listed here.

Reaction sequence 1 (genes listed for only part of it):
1) Formaldehyde <=> Glycerone. Reaction R01440.
2) Glycerone <=> Glycerone phosphate. Reaction R01011.
3) Glycerone phosphate <=> D-Fructose 1,6-bisphosphate. D-Fructose 1,6-bisphosphate <=> Glycerone phosphate + D-Glyceraldehyde 3-phosphate (R01068, EC 4.1.2.13). Catalysed by fructose-bisphosphate aldolase, class II: fbaA (ABXT71_00955).
4) D-Fructose 1,6-bisphosphate <=> D-Fructose 6-phosphate. D-Fructose 1,6-bisphosphate + H2O <=> D-Fructose 6-phosphate + Orthophosphate (R00762, EC 3.1.3.11). Catalysed by fructose-1,6-bisphosphatase I: fbp (ABXT71_03070).

Further reactions:
* Acetyl-CoA <=> Malonyl-CoA. ATP + Acetyl-CoA + HCO3- <=> ADP + Orthophosphate + Malonyl-CoA (R00742, EC 6.4.1.2). Catalysed by acetyl-CoA carboxylase, biotin carboxylase subunit: accC (ABXT71_03950).
* (R)-Methylmalonyl-CoA <=> Succinyl-CoA (R00833, EC 5.4.99.2). Catalysed by methylmalonyl-CoA mutase: scpA (ABXT71_11245).
* Fumarate <=> (S)-Malate. (S)-Malate <=> Fumarate + H2O (R01082, EC 4.2.1.2). Catalysed by fumarate hydratase, class II: fumC (ABXT71_09065).
* Succinate <=> Succinyl-CoA. ATP + Succinate + CoA <=> ADP + Orthophosphate + Succinyl-CoA (R00405, EC 6.2.1.5). Catalysed by succinyl-CoA synthetase alpha subunit: sucD (ABXT71_10595); succinyl-CoA synthetase beta subunit: sucC (ABXT71_09635).
* D-Erythrose 4-phosphate + Glycerone phosphate <=> Sedoheptulose 1,7-bisphosphate. Sedoheptulose 1,7-bisphosphate <=> Glycerone phosphate + D-Erythrose 4-phosphate (R01829, EC 4.1.2.13). Catalysed by fructose-bisphosphate aldolase, class II: fbaA.
* D-Erythrose 4-phosphate + D-Fructose 6-phosphate <=> Sedoheptulose 7-phosphate + D-Glyceraldehyde 3-phosphate. Sedoheptulose 7-phosphate + D-Glyceraldehyde 3-phosphate <=> D-Erythrose 4-phosphate + D-Fructose 6-phosphate (R08575, EC 2.2.1.2). Catalysed by transaldolase: fsa (ABXT71_12565).
* 2-Phospho-D-glycerate <=> Phosphoenolpyruvate. 2-Phospho-D-glycerate <=> Phosphoenolpyruvate + H2O (R00658, EC 4.2.1.11). Catalysed by enolase 1/2/3: eno (ABXT71_00615).
* Acetate <=> Acetyl-CoA. ATP + Acetate + CoA <=> AMP + Diphosphate + Acetyl-CoA (R00235, EC 6.2.1.1). Catalysed by acetyl-CoA synthetase: acs (ABXT71_03100).
* Pyruvate <=> Phosphoenolpyruvate. ATP + Pyruvate <=> ADP + Phosphoenolpyruvate (R00200, EC 2.7.1.40). Catalysed by pyruvate kinase: pyk (ABXT71_04440).
* Pyruvate <=> Acetyl-CoA. Pyruvate + CoA + NAD+ <=> Acetyl-CoA + CO2 + NADH + H+ (R00209, EC 1.2.1.104). Catalysed by dihydrolipoyl dehydrogenase: lpdA (ABXT71_09240), lpdA (ABXT71_09920).
* 2-Oxoglutarate <=> Succinyl-CoA. 2-Oxoglutarate + CoA + NAD+ <=> Succinyl-CoA + CO2 + NADH + H+ (R08549, EC 1.2.1.105). Catalysed by dihydrolipoyl dehydrogenase: lpdA.
* D-Fructose 1-phosphate <=> Glycerone phosphate. D-Fructose 1-phosphate <=> Glycerone phosphate + D-Glyceraldehyde (R02568, EC 4.1.2.13). Catalysed by fructose-bisphosphate aldolase, class II: fbaA.
* 2,3,4,5-Tetrahydrodipicolinate <=> (2S,4S)-4-Hydroxy-2,3,4,5-tetrahydrodipicolinate. 2,3,4,5-Tetrahydrodipicolinate + NAD+ + H2O <=> (2S,4S)-4-Hydroxy-2,3,4,5-tetrahydrodipicolinate + NADH + H+ (R04198, EC 1.17.1.8). Catalysed by 4-hydroxy-tetrahydrodipicolinate reductase: dapB (ABXT71_11270).
* 2,3,4,5-Tetrahydrodipicolinate <=> (2S,4S)-4-Hydroxy-2,3,4,5-tetrahydrodipicolinate. 2,3,4,5-Tetrahydrodipicolinate + NADP+ + H2O <=> (2S,4S)-4-Hydroxy-2,3,4,5-tetrahydrodipicolinate + NADPH + H+ (R04199, EC 1.17.1.8). Catalysed by 4-hydroxy-tetrahydrodipicolinate reductase: dapB.

Name of this pathway: Microbial metabolism in diverse environments - Patiriisocius sp. Uisw_047
KEGG pathway patu01120
Class: Pathway map
